SRR9220660.asm1 (Gibbons-Lab/2021_microbiome_course_data): TCA cycle
Organism: an organism or community that the file does not name
4 reactions and 7 genes.
The model file names no subsystems; reactions are grouped by the subsystem or pathway that their identifiers have in BiGG, VMH, KEGG or MetaCyc, so a group may be only a fragment of its pathway.

reaction | equation | compartment | EC | gene rule | PMID
FRD5 | Fumarate + Menaquinol 6 → Menaquinone 6 + Succinate | cytosol | 1.3.99.1 | k141_949_8 | -
Pyruvate carboxylase | ATP + Bicarbonate + Pyruvate → ADP + H+ + Oxaloacetate + Phosphate | cytosol | 6.4.1.1 | k141_670_232 or k141_670_233 | -
Pyruvate dehydrogenase (dihydrolipoamide dehydrogenase) reversible | Dihydrolipoamide + NAD+ → H+ + Lipoamide + NADH | cytosol | 1.8.1.4 | k141_365_14 or k141_391_204 or k141_761_263 | -
Oxoglutarate dehydrogenase (lipoamide) | 2-Oxoglutarate + H+ + Lipoamide ⇌ CO2 + S Succinyldihydrolipoamide | cytosol | 1.2.4.2 | k141_242_83 | -

Genes: k141_242_83, k141_949_8, k141_670_232, k141_670_233, k141_365_14, k141_391_204, k141_761_263